One subsystem of AGORA 1.03 Yersinia bercovieri ATCC 43970, a genome-scale metabolic model of Yersinia bercovieri ATCC 43970: 8 reactions and 11 genes.

1. (5-Glutamyl)-peptide:amino-acid 5-glutamyltransferase
   L-3-Cyanoalanine + L-glutamate(1-) + proton <=> gamma-Glutamyl-beta-cyanoalanine + Water  (cytosol)
   Genes: g.1013.peg.2139

2. (5-Glutamyl)-peptide:amino-acid 5-glutamyltransferase
   L-3-Cyanoalanine + L-glutamate(1-) + 2 proton => gamma-Glutamyl-3-aminopropiononitrile + carbon dioxide + Water  (cytosol)
   Genes: g.1013.peg.2139

3. Alanyl Aminopeptidase (Cys-Gly), EC 3.4.11.1, 3.4.11.2, 3.4.11.23
   L-cysteinylglycine + Water => L-cysteine + Glycine  (cytosol)
   Genes: (g.1013.peg.2517 or g.1013.peg.1885) or g.1013.peg.2815 or g.1013.peg.2437 or g.1013.peg.1214 or g.1013.peg.1030

4. Gamma-Glutamylcysteine Synthetase, EC 6.3.2.2
   ATP + L-cysteine + L-glutamate(1-) => ADP + gamma-L-Glutamyl-L-cysteine + proton + hydrogenphosphate  (cytosol)
   Genes: g.1013.peg.2301

5. Glutathione Synthetase, EC 6.3.2.3
   ATP + gamma-L-Glutamyl-L-cysteine + Glycine => ADP + Reduced glutathione + proton + hydrogenphosphate  (cytosol)
   Genes: g.1013.peg.3101

6. Glutathione Peroxidase
   2 Reduced glutathione + Hydrogen peroxide => Oxidized glutathione + 2 Water  (cytosol)
   Genes: g.1013.peg.3724 or g.1013.peg.3724

7. glutathione disulfide reductase
   2 Reduced glutathione + Nicotinamide adenine dinucleotide phosphate <=> Oxidized glutathione + proton + Nicotinamide adenine dinucleotide phosphate - reduced  (cytosol)
   Genes: g.1013.peg.126

8. Gamma-glutamyltransferase
   L-cysteinylglycine + L-glutamate(1-) => Reduced glutathione + Water  (cytosol)
   Genes: g.1013.peg.2139

Genes: g.1013.peg.2139, g.1013.peg.2517, g.1013.peg.1885, g.1013.peg.2815, g.1013.peg.2437, g.1013.peg.1214, g.1013.peg.1030, g.1013.peg.2301, g.1013.peg.3724, g.1013.peg.126, g.1013.peg.3101

Subsystem: Glutathione metabolism